# Cardiolipin Biosynthesis CL(i-12:0/13:0/i-16:0/i-24:0) (SMP0670160)

Organism: Rattus norvegicus
Category: Metabolite Pathway / Metabolic
Propagated by homology from SMP0228232

## Description
Cardiolipin (CL) is an important component of the inner mitochondrial membrane where it constitutes about 20% of the total lipid composition. It is essential for the optimal function of numerous enzymes that are involved in mitochondrial energy metabolism (Wikipedia). Cardiolipin biosynthesis occurs mainly in the mitochondria, but there also exists an alternative synthesis route for CDP-diacylglycerol that takes place in the endoplasmic reticulum. This second route may supplement this pathway. All membrane-localized enzymes are coloured dark green in the image. First, dihydroxyacetone phosphate (or glycerone phosphate) from glycolysis is used by the cytosolic enzyme glycerol-3-phosphate dehydrogenase [NAD(+)] to synthesize sn-glycerol 3-phosphate. Second, the mitochondrial outer membrane enzyme glycerol-3-phosphate acyltransferase esterifies an acyl-group to the sn-1 position of sn-glycerol 3-phosphate to form 1-acyl-sn-glycerol 3-phosphate (lysophosphatidic acid or LPA). Third, the enzyme 1-acyl-sn-glycerol-3-phosphate acyltransferase converts LPA into phosphatidic acid (PA or 1,2-diacyl-sn-glycerol 3-phosphate) by esterifying an acyl-group to the sn-2 position of the glycerol backbone. PA is then transferred to the inner mitochondrial membrane to continue cardiolipin synthesis. Fourth, magnesium-dependent phosphatidate cytidylyltransferase catalyzes the conversion of PA into CDP-diacylglycerol. Fifth, CDP-diacylglycerol--glycerol-3-phosphate 3-phosphatidyltransferase synthesizes phosphatidylglycerophosphate (PGP). Sixth, phosphatidylglycerophosphatase and protein-tyrosine phosphatase dephosphorylates PGP to form phosphatidylglycerol (PG). Last, cardiolipin synthase catalyzes the synthesis of cardiolipin by transferring a phosphatidyl group from a second CDP-diacylglycerol to PG. It requires a divalent metal cation cofactor.

## References
PMID 15057822, PMID 22673903, PMID 15489334, PMID 15632090